A KEGG organism pathway
Organism: Granulicella sp. 5B5 (Prokaryotes > Bacteria > Acidobacteriota > Granulicella)
Genes are placed on KEGG's reference pathway by orthology. The organism may not use every step.
Only part of this genome's gene assignments is listed here. (part 2 of 2)

## Further reactions
  Acetyl-CoA <=> Malonyl-CoA. ATP + Acetyl-CoA + HCO3- <=> ADP + Orthophosphate + Malonyl-CoA (R00742, EC 6.4.1.2). Catalysed by acetyl-CoA carboxylase, biotin carboxylase subunit: accC (GOB94_01670); acetyl-CoA carboxylase carboxyl transferase subunit alpha: GOB94_01165; acetyl-CoA carboxylase carboxyl transferase subunit beta: GOB94_08895; acetyl-CoA carboxylase biotin carboxyl carrier protein: accB (GOB94_01675).
  Acetaldehyde <=> Acetate. Acetaldehyde + NAD+ + H2O <=> Acetate + NADH + H+ (R00710, EC 1.2.1.3). Catalysed by aldehyde dehydrogenase (NAD+): GOB94_15550.
  Acetate <=> Acetyl-CoA. ATP + Acetate + CoA <=> AMP + Diphosphate + Acetyl-CoA (R00235, EC 6.2.1.1). Catalysed by acetyl-CoA synthetase: acs (GOB94_04610).
  cis-beta-D-Glucosyl-2-hydroxycinnamate <=> cis-2-Hydroxycinnamate. cis-beta-D-Glucosyl-2-hydroxycinnamate + H2O <=> cis-2-Hydroxycinnamate + D-Glucose (R04998, EC 3.2.1.21). Catalysed by beta-glucosidase: GOB94_12475, GOB94_14640, GOB94_16375; beta-glucosidase: GOB94_02850, GOB94_06465.
  Malonyl-CoA <=> Dodecanoyl-[acyl-carrier protein]. Malonyl-CoA + Acetyl-CoA <=> Dodecanoyl-[acyl-carrier protein] (R11671). Catalysed by 3-oxoacyl-[acyl-carrier protein] reductase: GOB94_02265, GOB94_03255, GOB94_04045, GOB94_06990, GOB94_08130, fabG (GOB94_14555); enoyl-[acyl-carrier protein] reductase I: GOB94_14955; [acyl-carrier-protein] S-malonyltransferase: GOB94_08280.
  L-Aspartate <=> Oxaloacetate. L-Aspartate + 2-Oxoglutarate <=> Oxaloacetate + L-Glutamate (R00355, EC 2.6.1.1). Catalysed by aspartate aminotransferase: GOB94_02505.
  Pyruvate <=> Phosphoenolpyruvate. ATP + Pyruvate <=> ADP + Phosphoenolpyruvate (R00200, EC 2.7.1.40). Catalysed by pyruvate kinase: pyk (GOB94_04580).
  Pyruvate <=> Acetyl-CoA. Pyruvate + CoA + NAD+ <=> Acetyl-CoA + CO2 + NADH + H+ (R00209, EC 1.2.1.104). Catalysed by pyruvate dehydrogenase E1 component: aceE (GOB94_13420); dihydrolipoyl dehydrogenase: lpdA; pyruvate dehydrogenase E2 component (dihydrolipoyllysine-residue acetyltransferase): sucB (GOB94_09240).
  Pyruvate <=> Acetyl-CoA. 2 Reduced ferredoxin + Acetyl-CoA + CO2 + 2 H+ <=> 2 Oxidized ferredoxin + Pyruvate + CoA (R01196, EC 1.2.7.11). Catalysed by 2-oxoglutarate/2-oxoacid ferredoxin oxidoreductase subunit beta: GOB94_06330.
  Oxaloacetate <=> Phosphoenolpyruvate. GTP + Oxaloacetate <=> GDP + Phosphoenolpyruvate + CO2 (R00431, EC 4.1.1.32). Catalysed by phosphoenolpyruvate carboxykinase (GTP): GOB94_06045.
  Oxaloacetate <=> Phosphoenolpyruvate. ITP + Oxaloacetate <=> IDP + Phosphoenolpyruvate + CO2 (R00726, EC 4.1.1.32). Catalysed by phosphoenolpyruvate carboxykinase (GTP): GOB94_06045.
  4-Coumarate <=> 4-Hydroxystyrene. 4-Coumarate <=> 4-Hydroxystyrene + CO2 (R02952, EC 4.1.1.102). Catalysed by flavin prenyltransferase: GOB94_02985.
  Sinapyl alcohol <=> Syringyl lignin (R03919, EC 1.11.1.21). Catalysed by catalase-peroxidase: katG (GOB94_04880).
  L-Tyrosine <=> 3-(4-Hydroxyphenyl)pyruvate. L-Tyrosine + 2-Oxoglutarate <=> 3-(4-Hydroxyphenyl)pyruvate + L-Glutamate (R00734, EC 2.6.1.1, 2.6.1.9). Catalysed by aspartate aminotransferase: GOB94_02505; histidinol-phosphate aminotransferase: GOB94_01545, GOB94_05635.
  Coniferyl alcohol <=> Guaiacyl lignin (R02596, EC 1.11.1.21). Catalysed by catalase-peroxidase: katG.
  4-Coumaryl alcohol <=> p-Hydroxyphenyl lignin (R04007, EC 1.11.1.21). Catalysed by catalase-peroxidase: katG.
  Dimethylallyl diphosphate <=> tRNA containing 6-isopentenyladenosine. Dimethylallyl diphosphate + tRNA adenine <=> Diphosphate + tRNA containing 6-isopentenyladenosine (R01122, EC 2.5.1.75). Catalysed by tRNA dimethylallyltransferase: miaA (GOB94_12235).
  Dimethylallyl diphosphate <=> 1-Hydroxy-2-methyl-2-butenyl 4-diphosphate. Dimethylallyl diphosphate + 2 Oxidized ferredoxin + H2O <=> 1-Hydroxy-2-methyl-2-butenyl 4-diphosphate + 2 Reduced ferredoxin + 2 H+ (R08210, EC 1.17.7.4). Catalysed by 4-hydroxy-3-methylbut-2-en-1-yl diphosphate reductase: GOB94_00710.
  Chorismate <=> 3-[(1-Carboxyvinyl)oxy]benzoate. Chorismate <=> 3-[(1-Carboxyvinyl)oxy]benzoate + H2O (R10666, EC 4.2.1.151). Catalysed by chorismate dehydratase: GOB94_04740.
  3-[(1-Carboxyvinyl)oxy]benzoate <=> 6-Amino-6-deoxyfutalosine. S-Adenosyl-L-methionine + 3-[(1-Carboxyvinyl)oxy]benzoate + H2O <=> 6-Amino-6-deoxyfutalosine + L-Methionine + HCO3- (R10667, EC 2.5.1.120). Catalysed by aminodeoxyfutalosine synthase: mqnE (GOB94_15760).
  Dehypoxanthine futalosine <=> Cyclic dehypoxanthine futalosine. Dehypoxanthine futalosine + S-Adenosyl-L-methionine <=> Cyclic dehypoxanthine futalosine + 5'-Deoxyadenosine + L-Methionine (R08588, EC 1.21.98.1). Catalysed by cyclic dehypoxanthinyl futalosine synthase: mqnC (GOB94_06160).
  Cyclic dehypoxanthine futalosine <=> 1,4-Dihydroxy-6-naphthoate. Cyclic dehypoxanthine futalosine <=> 1,4-Dihydroxy-6-naphthoate + Glycerone (R08589, EC 4.1.99.29). Catalysed by 5,8-dihydroxy-2-naphthoate synthase: GOB94_00365.
  Menaquinone <=> Menaquinol. Menaquinone + H+ + NADH <=> Menaquinol + NAD+ (R02964, EC 1.6.5.2). Catalysed by NAD(P)H dehydrogenase (quinone): GOB94_08320.
  6-Amino-6-deoxyfutalosine <=> Futalosine. 6-Amino-6-deoxyfutalosine + H2O <=> Futalosine + Ammonia (R10695, EC 3.5.4.40). Catalysed by aminodeoxyfutalosine deaminase: add (GOB94_08365).
  Phylloquinol <=> Phylloquinone. Phylloquinone + NADH + H+ <=> Phylloquinol + NAD+ (R03816, EC 1.6.5.2). Catalysed by NAD(P)H dehydrogenase (quinone): GOB94_08320.
  2-Oxoglutarate <=> Succinyl-CoA. 2 Reduced ferredoxin + Succinyl-CoA + CO2 + 2 H+ <=> 2 Oxidized ferredoxin + 2-Oxoglutarate + CoA (R01197, EC 1.2.7.11, 1.2.7.3). Catalysed by 2-oxoglutarate/2-oxoacid ferredoxin oxidoreductase subunit beta: GOB94_06330.
  2-Oxoglutarate <=> Succinyl-CoA. 2-Oxoglutarate + CoA + NAD+ <=> Succinyl-CoA + CO2 + NADH + H+ (R08549, EC 1.2.1.105). Catalysed by 2-oxoglutarate dehydrogenase E1 component: GOB94_04540; dihydrolipoyl dehydrogenase: lpdA.
  L-Glutamate <=> L-Glutamyl 5-phosphate. ATP + L-Glutamate <=> ADP + L-Glutamyl 5-phosphate (R00239, EC 2.7.2.11). Catalysed by glutamate 5-kinase: proB (GOB94_07455).
  L-Glutamate <=> N-Acetyl-L-glutamate. Acetyl-CoA + L-Glutamate <=> CoA + N-Acetyl-L-glutamate (R00259, EC 2.3.1.1). Catalysed by glutamate N-acetyltransferase / amino-acid N-acetyltransferase: argJ (GOB94_13425).
  N-Acetyl-L-glutamate <=> N-Acetyl-L-glutamate 5-phosphate. ATP + N-Acetyl-L-glutamate <=> ADP + N-Acetyl-L-glutamate 5-phosphate (R02649, EC 2.7.2.8). Catalysed by acetylglutamate kinase: argB (GOB94_02545).
  Uroporphyrinogen I <=> Coproporphyrinogen I. Uroporphyrinogen I <=> Coproporphyrinogen I + 4 CO2 (R04972, EC 4.1.1.37). Catalysed by uroporphyrinogen decarboxylase: GOB94_06130.
  Protoporphyrin <=> Magnesium protoporphyrin. ATP + Protoporphyrin + Magnesium cation + H2O <=> ADP + Orthophosphate + Magnesium protoporphyrin + 2 H+ (R03877, EC 6.6.1.1). Catalysed by magnesium chelatase subunit D: GOB94_00310; magnesium chelatase subunit I: GOB94_05915.
  3-Phospho-D-glycerate <=> 3-Phospho-D-glyceroyl phosphate. ATP + 3-Phospho-D-glycerate <=> ADP + 3-Phospho-D-glyceroyl phosphate (R01512, EC 2.7.2.3). Catalysed by phosphoglycerate kinase: pgk (GOB94_02215).
  3-Phospho-D-glycerate <=> 3-Phosphonooxypyruvate. 3-Phospho-D-glycerate + NAD+ <=> 3-Phosphonooxypyruvate + NADH + H+ (R01513, EC 1.1.1.95). Catalysed by D-3-phosphoglycerate dehydrogenase / 2-oxoglutarate reductase: GOB94_08070.
  L-Serine <=> Pyruvate. L-Serine <=> Pyruvate + Ammonia (R00220, EC 4.3.1.17, 4.3.1.19). Catalysed by L-serine dehydratase: GOB94_05870; threonine dehydratase: GOB94_08975, GOB94_11620.
  L-Cystathionine <=> L-Cysteine. L-Cystathionine + H2O <=> L-Cysteine + Ammonia + 2-Oxobutanoate (R01001, EC 4.4.1.1). Catalysed by cystathionine gamma-lyase / homocysteine desulfhydrase: GOB94_03575.
  L-Cystathionine <=> L-Homocysteine. L-Cystathionine + H2O <=> L-Homocysteine + Ammonia + Pyruvate (R01286, EC 4.4.1.13). Catalysed by cysteine-S-conjugate beta-lyase: GOB94_03580.
  L-Homocysteine <=> L-Methionine. 5-Methyltetrahydrofolate + L-Homocysteine <=> Tetrahydrofolate + L-Methionine (R00946, EC 2.1.1.13). Catalysed by 5-methyltetrahydrofolate--homocysteine methyltransferase: metH (GOB94_02410); methionine synthase / methylenetetrahydrofolate reductase (NADH): GOB94_03100.
  2-(2'-Methylthio)ethylmalic acid <=> 3-(2'-Methylthio)ethylmalic acid (R08620, EC 4.2.1.170). Catalysed by 3-isopropylmalate/(R)-2-methylmalate dehydratase large subunit: leuC.
  2-Oxo-5-methylthiopentanoic acid <=> Homomethionine. 2-Oxo-5-methylthiopentanoic acid + L-Amino acid <=> Homomethionine + 2-Oxo acid (R08622, EC 2.6.1.-). Catalysed by branched-chain amino acid aminotransferase: GOB94_11120.
  2-Phospho-D-glycerate <=> Phosphoenolpyruvate. 2-Phospho-D-glycerate <=> Phosphoenolpyruvate + H2O (R00658, EC 4.2.1.11). Catalysed by enolase 1/2/3: GOB94_02090.
  2-Phospho-D-glycerate <=> 3-Phospho-D-glycerate (R01518, EC 5.4.2.12). Catalysed by 2,3-bisphosphoglycerate-independent phosphoglycerate mutase: GOB94_02085.
  Ammonia <=> L-Glutamine. L-Glutamine + H2O <=> L-Glutamate + Ammonia (R00256, EC 6.3.5.5). Catalysed by carbamoyl-phosphate synthase large subunit: carB; carbamoyl-phosphate synthase small subunit: carA.
  L-Proline <=> (S)-1-Pyrroline-5-carboxylate. L-Proline + NAD+ <=> (S)-1-Pyrroline-5-carboxylate + NADH + H+ (R01248, EC 1.5.1.2). Catalysed by pyrroline-5-carboxylate reductase: proC (GOB94_00810).
  L-Proline <=> (S)-1-Pyrroline-5-carboxylate. L-Proline + NADP+ <=> (S)-1-Pyrroline-5-carboxylate + NADPH + H+ (R01251, EC 1.5.1.2). Catalysed by pyrroline-5-carboxylate reductase: proC.
  ATP + Glycerol <=> ADP + sn-Glycerol 3-phosphate (R00847, EC 2.7.1.30). Catalysed by glycerol kinase: glpK (GOB94_09485).
  Links D-Glyceraldehyde and D-Glycerate. D-Glyceraldehyde + NAD+ + H2O <=> D-Glycerate + NADH + H+ (R01752, EC 1.2.1.3). Catalysed by aldehyde dehydrogenase (NAD+): GOB94_15550.
  Phosphatidylserine <=> Phosphatidylethanolamine. Phosphatidylserine <=> Phosphatidylethanolamine + CO2 (R02055, EC 4.1.1.65). Catalysed by phosphatidylserine decarboxylase: GOB94_15815.
  Phosphatidylcholine <=> 1,2-Diacyl-sn-glycerol. Phosphatidylcholine + H2O <=> 1,2-Diacyl-sn-glycerol + Choline phosphate (R01312, EC 3.1.4.3). Catalysed by phospholipase C: GOB94_08115.
  Phosphatidylethanolamine <=> 1,2-Diacyl-sn-glycerol. Phosphatidylethanolamine + H2O <=> 1,2-Diacyl-sn-glycerol + Ethanolamine phosphate (R02052, EC 3.1.4.3). Catalysed by phospholipase C: GOB94_08115.
  ADP <=> ATP. ATP + NDP <=> ADP + Nucleoside triphosphate (R00331, EC 2.7.4.6). Catalysed by nucleoside-diphosphate kinase: GOB94_13065.
  L-Glutamate 5-semialdehyde <=> L-Glutamyl 5-phosphate. L-Glutamate 5-semialdehyde + Orthophosphate + NADP+ <=> L-Glutamyl 5-phosphate + NADPH + H+ (R03313, EC 1.2.1.41). Catalysed by glutamate-5-semialdehyde dehydrogenase: GOB94_07450.
  N-Acetyl-L-glutamate 5-semialdehyde <=> N-Acetyl-L-glutamate 5-phosphate. N-Acetyl-L-glutamate 5-semialdehyde + Orthophosphate + NADP+ <=> N-Acetyl-L-glutamate 5-phosphate + NADPH + H+ (R03443, EC 1.2.1.38). Catalysed by N-acetyl-gamma-glutamyl-phosphate reductase: GOB94_02540.
  sn-Glycerol 3-phosphate <=> Glycerone phosphate. sn-Glycerol 3-phosphate + NAD+ <=> Glycerone phosphate + NADH + H+ (R00842, EC 1.1.1.94). Catalysed by glycerol-3-phosphate dehydrogenase (NAD(P)+): GOB94_05795.
  sn-Glycerol 3-phosphate <=> Glycerone phosphate. sn-Glycerol 3-phosphate + NADP+ <=> Glycerone phosphate + NADPH + H+ (R00844, EC 1.1.1.94). Catalysed by glycerol-3-phosphate dehydrogenase (NAD(P)+): GOB94_05795.
  sn-Glycerol 3-phosphate <=> Glycerone phosphate. sn-Glycerol 3-phosphate + FAD <=> Glycerone phosphate + FADH2 (R00848, EC 1.1.5.3). Catalysed by glycerol-3-phosphate dehydrogenase: GOB94_09480.
  sn-Glycerol 3-phosphate <=> 1-Acyl-sn-glycerol 3-phosphate. Acyl phosphate + sn-Glycerol 3-phosphate <=> 1-Acyl-sn-glycerol 3-phosphate + Orthophosphate (R12241, EC 2.3.1.275). Catalysed by acyl phosphate:glycerol-3-phosphate acyltransferase: plsY (GOB94_05790).
  D-Ribulose 5-phosphate <=> D-Xylulose 5-phosphate (R01529, EC 5.1.3.1). Catalysed by ribulose-phosphate 3-epimerase: GOB94_10440.
  D-Fructose 1,6-bisphosphate <=> Glycerone phosphate + D-Glyceraldehyde 3-phosphate (R01068, EC 4.1.2.13). Catalysed by fructose-bisphosphate aldolase, class I: GOB94_15410.
  D-Glyceraldehyde 3-phosphate <=> Glycerone phosphate (R01015, EC 5.3.1.1). Catalysed by triosephosphate isomerase (TIM): GOB94_02225.
  D-Glyceraldehyde 3-phosphate <=> 3-Phospho-D-glyceroyl phosphate. D-Glyceraldehyde 3-phosphate + Orthophosphate + NAD+ <=> 3-Phospho-D-glyceroyl phosphate + NADH + H+ (R01061, EC 1.2.1.12). Catalysed by glyceraldehyde 3-phosphate dehydrogenase (phosphorylating): gap (GOB94_02165).
  D-Glyceraldehyde 3-phosphate + D-Fructose 6-phosphate <=> D-Erythrose 4-phosphate + D-Xylulose 5-phosphate. D-Fructose 6-phosphate + D-Glyceraldehyde 3-phosphate <=> D-Erythrose 4-phosphate + D-Xylulose 5-phosphate (R01067, EC 2.2.1.1). Catalysed by transketolase: tkt (GOB94_10350).
  D-Glyceraldehyde 3-phosphate + Sedoheptulose 7-phosphate <=> D-Xylulose 5-phosphate + D-Ribose 5-phosphate. Sedoheptulose 7-phosphate + D-Glyceraldehyde 3-phosphate <=> D-Ribose 5-phosphate + D-Xylulose 5-phosphate (R01641, EC 2.2.1.1). Catalysed by transketolase: tkt.
  D-Ribose 5-phosphate <=> 5-Phospho-alpha-D-ribose 1-diphosphate. ATP + D-Ribose 5-phosphate <=> AMP + 5-Phospho-alpha-D-ribose 1-diphosphate (R01049, EC 2.7.6.1). Catalysed by ribose-phosphate pyrophosphokinase: prs (GOB94_08040).
  D-Ribose 5-phosphate <=> D-Ribulose 5-phosphate (R01056, EC 5.3.1.6). Catalysed by ribose 5-phosphate isomerase A: rpiA (GOB94_10355).
  D-Glyceraldehyde 3-phosphate + Sedoheptulose 7-phosphate <=> D-Erythrose 4-phosphate + D-Fructose 6-phosphate. Sedoheptulose 7-phosphate + D-Glyceraldehyde 3-phosphate <=> D-Erythrose 4-phosphate + D-Fructose 6-phosphate (R08575, EC 2.2.1.2). Catalysed by transaldolase: GOB94_09755.
  D-Fructose 6-phosphate <=> D-Fructose 1,6-bisphosphate. D-Fructose 1,6-bisphosphate + H2O <=> D-Fructose 6-phosphate + Orthophosphate (R00762, EC 3.1.3.11). Catalysed by fructose-1,6-bisphosphatase I: GOB94_03185.
  2-Oxoadipate <=> Glutaryl-CoA. 2-Oxoadipate + CoA + NAD+ <=> Glutaryl-CoA + CO2 + NADH + H+ (R01933, EC 1.2.1.-). Catalysed by dihydrolipoyl dehydrogenase: lpdA.
  Indole <=> L-Tryptophan. L-Serine + Indole <=> L-Tryptophan + H2O (R00674, EC 4.2.1.20). Catalysed by tryptophan synthase alpha chain: GOB94_07470; tryptophan synthase beta chain: trpB.
  Urea <=> Urea-1-carboxylate. ATP + Urea + HCO3- <=> ADP + Orthophosphate + Urea-1-carboxylate (R00774, EC 6.3.4.6). Catalysed by urea/guanidine carboxylase: uca (GOB94_06565).
  Urea-1-carboxylate <=> CO2. Urea-1-carboxylate + H2O <=> 2 CO2 + 2 Ammonia (R00005, EC 3.5.1.54). Catalysed by allophanate hydrolase: atzF (GOB94_06570).
  L-Arginine <=> Agmatine. L-Arginine <=> Agmatine + CO2 (R00566, EC 4.1.1.19). Catalysed by arginine decarboxylase: GOB94_13345.
  Agmatine <=> N-Carbamoylputrescine. Agmatine + H2O <=> N-Carbamoylputrescine + Ammonia (R01416, EC 3.5.3.12). Catalysed by agmatine deiminase: GOB94_02890.
  Isocitrate <=> 2-Oxoglutarate. Isocitrate + NAD+ <=> 2-Oxoglutarate + CO2 + NADH + H+ (R00709, EC 1.1.1.41). Catalysed by isocitrate dehydrogenase (NAD+): GOB94_03840.
  Isocitrate <=> Oxalosuccinate. Isocitrate + NADP+ <=> Oxalosuccinate + NADPH + H+ (R01899, EC 1.1.1.42). Catalysed by isocitrate dehydrogenase: GOB94_00175.
  Oxalosuccinate <=> 2-Oxoglutarate. Oxalosuccinate <=> 2-Oxoglutarate + CO2 (R00268, EC 1.1.1.42). Catalysed by isocitrate dehydrogenase: GOB94_00175.
  (S)-Malate <=> Fumarate. (S)-Malate <=> Fumarate + H2O (R01082, EC 4.2.1.2). Catalysed by fumarate hydratase, class I: GOB94_11555.
  D-Glucose 1-phosphate <=> alpha-D-Glucose 6-phosphate (R00959, EC 5.4.2.2). Catalysed by phosphoglucomutase: GOB94_04505.
  alpha-D-Glucose 6-phosphate <=> beta-D-Glucose 6-phosphate (R02739, EC 5.3.1.9). Catalysed by glucose-6-phosphate isomerase: GOB94_02700.
  beta-D-Glucose 6-phosphate <=> D-Glucono-1,5-lactone 6-phosphate. beta-D-Glucose 6-phosphate + NADP+ <=> D-Glucono-1,5-lactone 6-phosphate + NADPH + H+ (R02736, EC 1.1.1.363, 1.1.1.49). Catalysed by glucose-6-phosphate 1-dehydrogenase: zwf (GOB94_10370), zwf (GOB94_15375).
  D-Glucono-1,5-lactone 6-phosphate <=> 6-Phospho-D-gluconate. D-Glucono-1,5-lactone 6-phosphate + H2O <=> 6-Phospho-D-gluconate (R02035, EC 3.1.1.31). Catalysed by 6-phosphogluconolactonase: pgl (GOB94_10375).
  6-Phospho-D-gluconate <=> D-Ribulose 5-phosphate. 6-Phospho-D-gluconate + NADP+ <=> D-Ribulose 5-phosphate + CO2 + NADPH + H+ (R01528, EC 1.1.1.44). Catalysed by 6-phosphogluconate dehydrogenase: gnd (GOB94_05630), gnd (GOB94_10365), gnd (GOB94_15380).
  6-Phospho-D-gluconate <=> D-Ribulose 5-phosphate. 6-Phospho-D-gluconate + NAD+ <=> D-Ribulose 5-phosphate + CO2 + NADH + H+ (R10221, EC 1.1.1.343). Catalysed by 6-phosphogluconate dehydrogenase: gnd.
  beta-D-Glucose 6-phosphate <=> D-Glucono-1,5-lactone 6-phosphate. beta-D-Glucose 6-phosphate + NAD+ <=> D-Glucono-1,5-lactone 6-phosphate + NADH + H+ (R10907, EC 1.1.1.363). Catalysed by glucose-6-phosphate 1-dehydrogenase: zwf.
  alpha-D-Glucose 6-phosphate <=> beta-D-Fructose 6-phosphate (R02740, EC 5.3.1.9). Catalysed by glucose-6-phosphate isomerase: GOB94_02700.
  alpha-D-Glucose 6-phosphate <=> D-Fructose 6-phosphate (R13199, EC 5.3.1.9). Catalysed by glucose-6-phosphate isomerase: GOB94_02700.
  D-Glucose 1-phosphate <=> D-Glucose 6-phosphate (R08639, EC 5.4.2.2). Catalysed by phosphoglucomutase: GOB94_04505.
  D-Glucose 6-phosphate <=> D-Glucose. ATP + D-Glucose <=> ADP + D-Glucose 6-phosphate (R00299, EC 2.7.1.2). Catalysed by glucokinase: glk (GOB94_10380).
  D-Glucono-1,5-lactone <=> D-Gluconic acid. D-Glucono-1,5-lactone + H2O <=> D-Gluconic acid (R01519, EC 3.1.1.17). Catalysed by gluconolactonase: GOB94_16380.
  D-Gluconic acid <=> 6-Phospho-D-gluconate. ATP + D-Gluconic acid <=> ADP + 6-Phospho-D-gluconate (R01737, EC 2.7.1.12). Catalysed by gluconokinase: GOB94_13695.
  D-Glucose 6-phosphate <=> D-Fructose 6-phosphate (R00771, EC 5.3.1.9). Catalysed by glucose-6-phosphate isomerase: GOB94_02700.
  D-Glucose 6-phosphate <=> 1D-myo-Inositol 3-phosphate (R07324, EC 5.5.1.4). Catalysed by myo-inositol-1-phosphate synthase: GOB94_15635.
  1D-myo-Inositol 3-phosphate <=> myo-Inositol. 1D-myo-Inositol 3-phosphate + H2O <=> myo-Inositol + Orthophosphate (R01187, EC 3.1.3.25). Catalysed by myo-inositol-1(or 4)-monophosphatase: GOB94_13475.
  Starch <=> D-Glucose 1-phosphate. Starch + Orthophosphate <=> Amylose + D-Glucose 1-phosphate (R02111, EC 2.4.1.1). Catalysed by glycogen phosphorylase: glgP (GOB94_12935), glgP (GOB94_15390); 4-alpha-glucanotransferase: malQ (GOB94_03470).
  Starch <=> Maltose + Dextrin. Starch <=> Dextrin + Maltose (R02112, EC 3.2.1.1). Catalysed by maltose alpha-D-glucosyltransferase / alpha-amylase: treS (GOB94_00100).
  Maltodextrin <=> Maltose. Maltodextrin + H2O <=> Maltose (R11262, EC 3.2.1.1). Catalysed by maltose alpha-D-glucosyltransferase / alpha-amylase: treS.
  L-Homoserine <=> O-Succinyl-L-homoserine. Succinyl-CoA + L-Homoserine <=> CoA + O-Succinyl-L-homoserine (R01777, EC 2.3.1.46). Catalysed by homoserine O-acetyltransferase/O-succinyltransferase: GOB94_16360.
  Succinate <=> Succinyl-CoA. ATP + Succinate + CoA <=> ADP + Orthophosphate + Succinyl-CoA (R00405, EC 6.2.1.5). Catalysed by succinyl-CoA synthetase alpha subunit: sucD (GOB94_13055); succinyl-CoA synthetase beta subunit: sucC (GOB94_13050).
  Succinate <=> Fumarate. Quinone + Succinate <=> Hydroquinone + Fumarate (R02164, EC 1.3.5.1). Catalysed by succinate dehydrogenase flavoprotein subunit: sdhA (GOB94_02800); succinate dehydrogenase iron-sulfur subunit: sdhB (GOB94_02810); succinate dehydrogenase cytochrome b subunit: GOB94_02795.
  L-Threonine <=> Glycine. L-Threonine <=> Glycine + Acetaldehyde (R00751, EC 4.1.2.48). Catalysed by threonine aldolase: GOB94_03415, GOB94_12530.
  L-Threonine <=> 2-Oxobutanoate. L-Threonine <=> 2-Oxobutanoate + Ammonia (R00996, EC 4.3.1.19). Catalysed by threonine dehydratase: GOB94_08975, GOB94_11620.
  Zeaxanthin <=> Zeaxanthin diglucoside. Zeaxanthin + 2 UDP-glucose <=> Zeaxanthin diglucoside + 2 UDP (R07574, EC 2.4.1.276). Catalysed by zeaxanthin glucosyltransferase: GOB94_15960.
  Aminofructose 6-phosphate <=> Iminoerythrose 4-phosphate. Aminofructose 6-phosphate + D-Ribose 5-phosphate <=> Iminoerythrose 4-phosphate + Sedoheptulose 7-phosphate (R06590, EC 2.2.1.1). Catalysed by transketolase: tkt.
  AMP <=> ADP. ATP + AMP <=> 2 ADP (R00127, EC 2.7.4.3). Catalysed by adenylate kinase: GOB94_11085.
  IMP <=> 1-(5'-Phosphoribosyl)-5-formamido-4-imidazolecarboxamide. IMP + H2O <=> 1-(5'-Phosphoribosyl)-5-formamido-4-imidazolecarboxamide (R01127, EC 3.5.4.10). Catalysed by phosphoribosylaminoimidazolecarboxamide formyltransferase / IMP cyclohydrolase: purH (GOB94_00225).
  IMP <=> Xanthosine 5'-phosphate. IMP + NAD+ + H2O <=> Xanthosine 5'-phosphate + NADH + H+ (R01130, EC 1.1.1.205). Catalysed by IMP dehydrogenase: guaB (GOB94_05530).
  Xanthosine 5'-phosphate <=> Xanthine. Xanthosine 5'-phosphate + Diphosphate <=> Xanthine + 5-Phospho-alpha-D-ribose 1-diphosphate (R02142, EC 2.4.2.8). Catalysed by hypoxanthine phosphoribosyltransferase: hpt (GOB94_00990).
  Xanthosine <=> Xanthine. Xanthosine + Orthophosphate <=> Xanthine + alpha-D-Ribose 1-phosphate (R02297, EC 2.4.2.1). Catalysed by purine-nucleoside phosphorylase: GOB94_03345.
  Sulfate <=> Adenylyl sulfate. ATP + Sulfate <=> Diphosphate + Adenylyl sulfate (R00529, EC 2.7.7.4). Catalysed by sulfate adenylyltransferase subunit 1: cysN (GOB94_12620); sulfate adenylyltransferase subunit 2: cysD (GOB94_12615).
  Ethanol <=> Acetaldehyde. Ethanol + NADP+ <=> Acetaldehyde + NADPH + H+ (R00746, EC 1.1.1.2). Catalysed by alcohol/geraniol dehydrogenase (NADP+): GOB94_14790; alcohol dehydrogenase (NADP+): GOB94_08570, GOB94_11515.
  Ethanol <=> Acetaldehyde. Ethanol + NAD+ <=> Acetaldehyde + NADH + H+ (R00754, EC 1.1.1.1). Catalysed by alcohol dehydrogenase, propanol-preferring: GOB94_10630, adhP (GOB94_15325).
  5-Phosphoribosylamine <=> 5-Phospho-alpha-D-ribose 1-diphosphate. 5-Phosphoribosylamine + Diphosphate + L-Glutamate <=> L-Glutamine + 5-Phospho-alpha-D-ribose 1-diphosphate + H2O (R01072, EC 2.4.2.14). Catalysed by amidophosphoribosyltransferase: purF (GOB94_01615).
  L-Leucine <=> 4-Methyl-2-oxopentanoate. L-Leucine + 2-Oxoglutarate <=> 4-Methyl-2-oxopentanoate + L-Glutamate (R01090, EC 2.6.1.42). Catalysed by branched-chain amino acid aminotransferase: GOB94_11120.
  alpha-D-Glucose <=> beta-D-Glucose (R01602, EC 5.1.3.3). Catalysed by aldose 1-epimerase: GOB94_14590.
  beta-D-Glucose <=> beta-D-Glucose 6-phosphate. ATP + beta-D-Glucose <=> ADP + beta-D-Glucose 6-phosphate (R01600, EC 2.7.1.2). Catalysed by glucokinase: glk.
  Apo-[acyl-carrier protein] <=> Acyl-carrier protein. CoA + Apo-[acyl-carrier protein] <=> Adenosine 3',5'-bisphosphate + Acyl-carrier protein (R01625, EC 2.7.8.7). Catalysed by holo-[acyl-carrier protein] synthase: acpS (GOB94_10595).
  alpha-D-Glucose <=> alpha-D-Glucose 6-phosphate. ATP + alpha-D-Glucose <=> ADP + alpha-D-Glucose 6-phosphate (R01786, EC 2.7.1.2). Catalysed by glucokinase: glk.
  N-Acetylornithine <=> N-Acetyl-L-glutamate 5-semialdehyde. N-Acetylornithine + 2-Oxoglutarate <=> N-Acetyl-L-glutamate 5-semialdehyde + L-Glutamate (R02283, EC 2.6.1.11). Catalysed by acetylornithine/N-succinyldiaminopimelate aminotransferase: GOB94_02550.
  Prunasin <=> Mandelonitrile. Prunasin + H2O <=> Mandelonitrile + D-Glucose (R02558, EC 3.2.1.21). Catalysed by beta-glucosidase: GOB94_12475, GOB94_14640, GOB94_16375; beta-glucosidase: GOB94_02850, GOB94_06465.
  Prunasin <=> Amygdalin. Prunasin + D-Glucose <=> Amygdalin + H2O (R02985, EC 3.2.1.21). Catalysed by beta-glucosidase: GOB94_12475, GOB94_14640, GOB94_16375; beta-glucosidase: GOB94_02850, GOB94_06465.
  5'-Phosphoribosylglycinamide <=> 5'-Phosphoribosyl-N-formylglycinamide. 10-Formyltetrahydrofolate + 5'-Phosphoribosylglycinamide <=> Tetrahydrofolate + 5'-Phosphoribosyl-N-formylglycinamide (R04325, EC 2.1.2.2). Catalysed by phosphoribosylglycinamide formyltransferase 1: GOB94_01595.
  5'-Phosphoribosyl-N-formylglycinamide <=> 2-(Formamido)-N1-(5'-phosphoribosyl)acetamidine. ATP + 5'-Phosphoribosyl-N-formylglycinamide + L-Glutamine + H2O <=> ADP + Orthophosphate + 2-(Formamido)-N1-(5'-phosphoribosyl)acetamidine + L-Glutamate (R04463, EC 6.3.5.3). Catalysed by phosphoribosylformylglycinamidine synthase: purL (GOB94_01610).
  2-(Formamido)-N1-(5'-phosphoribosyl)acetamidine <=> Aminoimidazole ribotide. ATP + 2-(Formamido)-N1-(5'-phosphoribosyl)acetamidine <=> ADP + Orthophosphate + Aminoimidazole ribotide (R04208, EC 6.3.3.1). Catalysed by phosphoribosylformylglycinamidine cyclo-ligase: GOB94_01605, GOB94_10300.
  Aminoimidazole ribotide <=> 5-Carboxyamino-1-(5-phospho-D-ribosyl)imidazole. ATP + Aminoimidazole ribotide + HCO3- <=> ADP + Orthophosphate + 5-Carboxyamino-1-(5-phospho-D-ribosyl)imidazole (R07404, EC 6.3.4.18). Catalysed by 5-(carboxyamino)imidazole ribonucleotide synthase: GOB94_01585.
  5-Carboxyamino-1-(5-phospho-D-ribosyl)imidazole <=> 1-(5-Phospho-D-ribosyl)-5-amino-4-imidazolecarboxylate (R07405, EC 5.4.99.18). Catalysed by 5-(carboxyamino)imidazole ribonucleotide mutase: purE (GOB94_01590).
  1-(5'-Phosphoribosyl)-5-amino-4-(N-succinocarboxamide)-imidazole <=> 1-(5'-Phosphoribosyl)-5-amino-4-imidazolecarboxamide. 1-(5'-Phosphoribosyl)-5-amino-4-(N-succinocarboxamide)-imidazole <=> Fumarate + 1-(5'-Phosphoribosyl)-5-amino-4-imidazolecarboxamide (R04559, EC 4.3.2.2). Catalysed by adenylosuccinate lyase: GOB94_02960.
  1-(5'-Phosphoribosyl)-5-amino-4-imidazolecarboxamide <=> 1-(5'-Phosphoribosyl)-5-formamido-4-imidazolecarboxamide. 10-Formyltetrahydrofolate + 1-(5'-Phosphoribosyl)-5-amino-4-imidazolecarboxamide <=> Tetrahydrofolate + 1-(5'-Phosphoribosyl)-5-formamido-4-imidazolecarboxamide (R04560, EC 2.1.2.3). Catalysed by phosphoribosylaminoimidazolecarboxamide formyltransferase / IMP cyclohydrolase: purH.
  Diplopterol <=> Squalene. Squalene + H2O <=> Diplopterol (R07323, EC 4.2.1.129). Catalysed by squalene-hopene/tetraprenyl-beta-curcumene cyclase: shc (GOB94_00715).
  dTDP-6-deoxy-beta-L-talose <=> dTDP-L-rhamnose (R10279, EC 5.1.3.25). Catalysed by dTDP-L-rhamnose 4-epimerase: GOB94_10815.
  UDP-glucose <=> D-Glucose 1-phosphate. UTP + D-Glucose 1-phosphate <=> Diphosphate + UDP-glucose (R00289, EC 2.7.7.9). Catalysed by UTP--glucose-1-phosphate uridylyltransferase: galU (GOB94_09830).
  D-Fructose <=> D-Fructose 6-phosphate. ATP + D-Fructose <=> ADP + D-Fructose 6-phosphate (R00760, EC 2.7.1.4). Catalysed by fructokinase: GOB94_00385.
  Sucrose <=> D-Fructose. Sucrose + H2O <=> D-Fructose + D-Glucose (R00801, EC 3.2.1.20). Catalysed by alpha-glucosidase: GOB94_07950.
  (S)-3-Methyl-2-oxopentanoic acid + Enzyme N6-(lipoyl)lysine <=> [Dihydrolipoyllysine-residue (2-methylpropanoyl)transferase] S-(2-methylbutanoyl)dihydrolipoyllysine + CO2 (R04225, EC 1.2.4.4). Catalysed by 2-oxoisovalerate dehydrogenase E1 component: GOB94_00575.
  Enzyme N6-(dihydrolipoyl)lysine + NAD+ <=> Enzyme N6-(lipoyl)lysine + NADH + H+ (R07618, EC 1.8.1.4). Catalysed by dihydrolipoyl dehydrogenase: lpdA.

## Other genes on the map
  plsX (GOB94_12015): phosphate acyltransferase PlsX [K03621; EC 2.3.1.274]
  GOB94_02870: acyltransferase [K12251; EC 3.5.1.53]

The pathway described above: Biosynthesis of secondary metabolites - Granulicella sp. 5B5
KEGG pathway grb01110

## Modules complete in this genome
  Valine/isoleucine biosynthesis, pyruvate => valine / 2-oxobutanoate => isoleucine (M00019)
  Leucine biosynthesis, 2-oxoisovalerate => 2-oxoisocaproate (M00432)
  dTDP-L-Rha biosynthesis, Glc-1P => dTDP-L-Rha (M00793)
  Ornithine-ammonia cycle (M00978)

## Related pathways
  Glycolysis / Gluconeogenesis; Citrate cycle (TCA cycle); Pentose phosphate pathway; Ascorbate and aldarate metabolism; Ubiquinone and other terpenoid-quinone biosynthesis; Arginine biosynthesis; Purine metabolism; Alanine, aspartate and glutamate metabolism; Glycine, serine and threonine metabolism; Monobactam biosynthesis; Cysteine and methionine metabolism; Valine, leucine and isoleucine degradation; Valine, leucine and isoleucine biosynthesis; Lysine biosynthesis; Carbapenem biosynthesis; Histidine metabolism; Tryptophan metabolism; Phenylalanine, tyrosine and tryptophan biosynthesis; Novobiocin biosynthesis; Phenazine biosynthesis; Cyanoamino acid metabolism; Starch and sucrose metabolism; Streptomycin biosynthesis; Polyketide sugar unit biosynthesis; Acarbose and validamycin biosynthesis; Glycerophospholipid metabolism; Glyoxylate and dicarboxylate metabolism; Butanoate metabolism; Riboflavin metabolism; Pantothenate and CoA biosynthesis; Porphyrin metabolism; Terpenoid backbone biosynthesis; Sesquiterpenoid and triterpenoid biosynthesis; Biosynthesis of various plant secondary metabolites
